The Consensus Genome-Scale Metabolic Model of Yeast (uditakankananonononono/weird-11-ai-evolved-biofactories): Glyoxylate and dicarboxylate metabolism
Organism: Saccharomyces cerevisiae S288C
10 reactions and 6 genes.

reaction | equation | compartment | EC | gene rule | PMID
catalase | 2 hydrogen peroxide → 2 H2O + oxygen | cytoplasm | 1.11.1.6 | CTT1 | 3536508
catalase | 2 hydrogen peroxide → 2 H2O + oxygen | peroxisome | 1.11.1.6 | CTA1 | 9931255
formate dehydrogenase | formate + NAD → CO2 + NADH | cytoplasm | 1.2.1.2 | FDH1 | -
isocitrate lyase | isocitrate → glyoxylate + succinate | cytoplasm | 4.1.3.1, 4.1.3.30 | ICL1 | -
Glycolate:NAD+ oxidoreductase | NAD + glycolate ⇌ glyoxylate + H+ + NADH | cytoplasm | 1.1.1.26 | GOR1 | -
3-oxalomalate glyoxylate-lyase (oxaloacetate-forming) | 3-oxalomalate(3-) ⇌ glyoxylate + oxaloacetate | cytoplasm | 4.1.3.13 | - | -
seed:rxn00681 | CoA + H+ + 2-hydroxyglutarate ⇌ glyoxylate + H2O + propionyl-CoA | cytoplasm | - | - | -
malate/beta-methylmalate synthase | glyoxylate + H2O + propionyl-CoA → CoA + H+ + (2R,3S)-3-methylmalate | cytoplasm | 2.3.3.- | - | -
oxalate:CoA ligase (AMP-forming) | ATP + CoA + Oxalate ⇌ AMP + diphosphate + Oxalyl-CoA | peroxisome | 6.-.-.- | PCS60 | -
2-phosphoglycolate phosphohydrolase | H2O + 2-phosphoglycolate → phosphate + glycolate | cytoplasm | 3.1.3.18 | - | -

Genes: CTT1, CTA1, FDH1, ICL1, PCS60, GOR1